A KEGG organism pathway
Organism: Paenibacillus borealis (Prokaryotes > Bacteria > Bacilli > Paenibacillus)
The steps and any description are KEGG's general ones. This genome's genes are matched to them by orthology.

[Reactions]
- Nitrogen => Ammonia. 16 ATP + Nitrogen + 8 Reduced ferredoxin + 8 H+ + 16 H2O <=> 16 Orthophosphate + 16 ADP + 8 Oxidized ferredoxin + 2 Ammonia + Hydrogen (R05185, EC 1.18.6.1). Catalysed by nitrogenase delta subunit: PBOR_14140; nitrogenase molybdenum-iron protein alpha chain: PBOR_14135, PBOR_20655, PBOR_29345; nitrogenase iron protein NifH: nifH (PBOR_14130), PBOR_20685, nifH (PBOR_29350); nitrogenase molybdenum-iron protein beta chain: PBOR_14145, PBOR_20650, PBOR_29340.
- Nitrite => Ammonia. Ammonia + 3 NAD+ + 2 H2O <=> Nitrite + 3 NADH + 3 H+ (R00787, EC 1.7.1.4). Catalysed by nitrite reductase [NAD(P)H] small subunit: PBOR_24840; nitrite reductase [NAD(P)H] large subunit: PBOR_24845.

The pathway described above: Nitrogen cycle - Paenibacillus borealis
KEGG pathway pbd01310
Class: Pathway map

[Modules complete in this genome]
- Nitrogen fixation, nitrogen => ammonia (M00175)
